Biosynthesis of type II polyketide products in Arachnia propionica
Subsystem of 1750.7 (emmamglass/ProbioticsAndWomensHealth), a genome-scale metabolic model of Arachnia propionica. It holds 3 reactions and 3 genes.
The model file names no subsystems; reactions are grouped by the subsystem or pathway that their identifiers have in BiGG, VMH, KEGG or MetaCyc, so a group may be only a fragment of its pathway.
The model names genes by KEGG entries, such as sdv:BN159_2506. These are probably homologs, not this organism's own genes.

- dTDP-beta-D-mycarose + Premithramycin A2' <-> Premithramycin A3 + dTDP in the cytosol. rxn04550 (EC 2.4.1.-), encoded by ag:CAK50784.
- (S)-DNPA + 2 H+ <-> 5-Deoxodihydrokalafungin in the cytosol. rxn04527, encoded by sdv:BN159_2506.
- Plicamycin -> 4'-keto-mithramycin + 2 H+ in the cytosol. R09354, encoded by ag:CAK50787.

Genes: ag:CAK50784, sdv:BN159_2506, ag:CAK50787